Cysteine Metabolism in an organism or community that the file does not name
Subsystem of model_PCC7942_SER_SOLARIS (yazid-hoblos/SOLARIS), a genome-scale metabolic model of an organism or community that the file does not name. It holds 6 reactions and 12 genes.
The model file names no subsystems; reactions are grouped by the subsystem or pathway that their identifiers have in BiGG, VMH, KEGG or MetaCyc, so a group may be only a fragment of its pathway.

- Acetyl-CoA + L-Serine => O-Acetyl-L-serine + CoA in the cytosol. Serine O-acetyltransferase (EC 2.3.1.30), encoded by SYNPCC7942_RS12295 or SYNPCC7942_RS13375. Rhea 24560, 24563; KEGG R00586; MetaNetX MNXR104275.
- O-Acetyl-L-serine + Hydrogen sulfide => Acetate + L-Cysteine in the cytosol. Cysteine synthase (EC 2.5.1.47, 2.5.1.65), encoded by SYNPCC7942_RS00870 or SYNPCC7942_RS13425 or SYNPCC7942_RS13380 or SYNPCC7942_RS07500. Rhea 14829, 14831; KEGG R00897; MetaNetX MNXR97007.
- Cys Gly + H2O => L-Cysteine + Glycine in the cytosol. Alanyl aminopeptidase (cys-gly) (EC 3.4.11.2, 3.4.13.18, 3.4.11.23, 3.4.11.1, 3.4.13.-), encoded by SYNPCC7942_RS05815 or SYNPCC7942_RS06095. Rhea 28786, 28785; KEGG R00899; MetaNetX MNXR95828.
- Adenosine 5'-phosphosulfate + ATP => ADP + H+ + 3'-Phosphoadenylyl sulfate in the cytosol. Adenylyl-sulfate kinase (EC 2.7.1.25), encoded by SYNPCC7942_RS04830. Rhea 24155, 24152; KEGG R00509; MetaNetX MNXR95159.
- 3'-Phosphoadenylyl sulfate + Reduced thioredoxin => 2 H+ + Adenosine 3',5'-bisphosphate + Sulfite + Oxidized thioredoxin in the cytosol. Phosphoadenylyl-sulfate reductase (thioredoxin) (EC 1.8.4.8), encoded by SYNPCC7942_RS12715. KEGG R02021; MetaNetX MNXR102376.
- H2O + Adenosine 3',5'-bisphosphate => AMP + Phosphate in the cytosol. 3',5'-bisphosphate nucleotidase (EC 3.1.3.7, 3.1.3.97), encoded by SYNPCC7942_RS00880 or SYNPCC7942_RS04960. Rhea 10041, 10040; KEGG R00188; MetaNetX MNXR96321.